One subsystem of AGORA2 Salmonella enterica subsp enterica serovar Montevideo str 366867, a genome-scale metabolic model of Salmonella enterica subsp enterica serovar Montevideo str 366867, version 2.01: 204 reactions and 65 genes (part 1 of 2).

1. 2-Acyl-1-(1-alkenyl)-sn-glycero-3-phosphate hydrolase
   2-Acyl-1-(1-Alkenyl)-Sn-Glycero-3-Phosphate + H2O <-> 1-Alkenyl-2-acylglycerol + 2 H+ + phosphate  (cytosol)
   Genes: WP_000830105.1

2. CDPcholine:1-alkenyl-2-acylglycerol cholinephosphotransferase
   1-Alkenyl-2-acylglycerol + CDPcholine <-> Choline plasmalogen + CMP + H+  (cytosol)
   Genes: WP_000039998.1

3. Acetyl-CoA:1-alkyl-sn-glycero-3-phosphate 2-O-acetyltransferase
   1-alkyl-sn-glycerol 3-phosphate(1-) + Acetyl-CoA + H+ <-> 2-Acetyl-1-alkyl-sn-glycero-3-phosphate + CoA  (cytosol)
   Genes: WP_001263885.1 or SEEM867_RS11005

4. 14-methyl-hexa-decanoyl-ACP[acyl-carrier-protein] transferase, EC 2.3.1.180
   14-methyl-hexa-decanoyl-ACP + CoA <-> acyl carrier protein + fa12coa,Anteiso-C17:0 CoA Anteisoheptadecanoyl-CoA  (cytosol)
   Genes: SEEM867_RS11710
   MetaNetX MNXR53361

5. 2-methylbutanoyl-CoA[acyl-carrier-protein] transferase, EC 2.3.1.180
   2-methylbutanoyl-CoA(4-) + acyl carrier protein <-> 2-methylbutanoyl-ACP,2-methylbutyryl-ACP + CoA  (cytosol)
   Genes: SEEM867_RS11710
   MetaNetX MNXR53357

6. 12-methyl-tetra-decanoyl-ACP[acyl-carrier-protein] transferase, EC 2.3.1.180
   12-methyl-tetra-decanoyl-ACP + CoA <-> acyl carrier protein + fa4coa,Anteiso-C15:0 CoA Anteisopentadecanoyl-CoA  (cytosol)
   Genes: SEEM867_RS11710
   MetaNetX MNXR53360

7. 2-methylpropionyl-CoA[acyl-carrier-protein] transferase, EC 2.3.1.180
   acyl carrier protein + isobutyryl-CoA(4-) <-> 2-methylpropionyl-ACP,isobutyryl-ACP + CoA  (cytosol)
   Genes: SEEM867_RS11710
   MetaNetX MNXR53359

8. 14-methyl-pentadecanoyl-ACP[acyl-carrier-protein] transferase, EC 2.3.1.180
   14-methyl-pentadecanoyl-ACP + CoA <-> acyl carrier protein + fa6coa,Iso-C16:0 CoA Isohexadecanoyl-CoA  (cytosol)
   Genes: SEEM867_RS11710
   MetaNetX MNXR53365

9. 15-methyl-hexa-decanoyl-ACP[acyl-carrier-protein] transferase, EC 2.3.1.180
   15-methyl-hexa-decanoyl-ACP + CoA <-> acyl carrier protein + fa11coa, Iso-C17:0 CoA Isoheptadecanoyl-CoA  (cytosol)
   Genes: SEEM867_RS11710
   MetaNetX MNXR53363

10. 13-methyl-tetra-decanoyl-ACP[acyl-carrier-protein] transferase, EC 2.3.1.180
   13-methyl-tetra-decanoyl-ACP + CoA <-> acyl carrier protein + fa3coa,Iso-C15:0 CoA Isopentadecanoyl-CoA  (cytosol)
   Genes: SEEM867_RS11710
   MetaNetX MNXR53362

11. 12-methyl-tridecanoyl-ACP[acyl-carrier-protein] transferase, EC 2.3.1.180
   12-methyl-tridecanoyl-ACP + CoA <-> acyl carrier protein + fa1coa,Iso-C14:0 CoA Isotetradecanoyl-CoA  (cytosol)
   Genes: SEEM867_RS11710
   MetaNetX MNXR53364

12. 3-methylbutanoyl-CoA[acyl-carrier-protein] transferase, EC 2.3.1.180
   acyl carrier protein + Isovaleryl-CoA <-> 3-methylbutanoyl-ACP,isovaleryl-ACP + CoA  (cytosol)
   Genes: SEEM867_RS11710
   MetaNetX MNXR53358

13. hexadecanoyl-ACP[acyl-carrier-protein] transferase, EC 2.3.1.180
   CoA + Palmitoyl-ACP (n-C16:0ACP) <-> acyl carrier protein + Palmitoyl-CoA (n-C16:0CoA)  (cytosol)
   Genes: SEEM867_RS11710
   MetaNetX MNXR78083

14. stearyl-ACP[acyl-carrier-protein] transferase, EC 2.3.1.180
   CoA + Octadecanoyl-ACP (n-C18:0ACP) <-> acyl carrier protein + Stearoyl-CoA (n-C18:0CoA)  (cytosol)
   Genes: SEEM867_RS11710
   MetaNetX MNXR53368

15. tetradecanoyl-ACP[acyl-carrier-protein] transferase, EC 2.3.1.180
   CoA + Myristoyl-ACP (n-C14:0ACP) <-> acyl carrier protein + Tetradecanoyl-CoA (n-C14:0CoA)  (cytosol)
   Genes: SEEM867_RS11710
   MetaNetX MNXR53366

16. myristoyl-1-acylglycerol-3-phosphate O-acyltransferase, EC 2.3.1.51
   1-tetradecanoyl-sn-glycerol 3-phosphate + Tetradecanoyl-CoA (n-C14:0CoA) -> CoA + 1,2-ditetradecanoyl-sn-glycerol 3-phosphate  (cytosol)
   Genes: SEEM867_RS08275
   MetaNetX MNXR94333

17. CDP-diacylglycerol synthetase (n-C14:0), EC 2.7.7.41
   CTP + H+ + 1,2-ditetradecanoyl-sn-glycerol 3-phosphate -> CDP-1,2-ditetradecanoylglycerol + Diphosphate  (cytosol)
   Genes: WP_000922425.1 or SEEM867_RS17175
   MetaNetX MNXR82152

18. CDP-Diacylglycerol pyrophostatase (n-C14:0), EC 3.6.1.26
   CDP-1,2-ditetradecanoylglycerol + H2O -> CMP + 2 H+ + 1,2-ditetradecanoyl-sn-glycerol 3-phosphate  (cytosol)
   Genes: SEEM867_RS17590
   MetaNetX MNXR81884

19. Phosphatidylglycerol synthase (n-C14:0), EC 2.7.8.5
   CDP-1,2-ditetradecanoylglycerol + Glycerol 3-phosphate -> CMP + H+ + Phosphatidylglycerophosphate (ditetradecanoyl, n-C14:0)  (cytosol)
   Genes: WP_001160195.1 or SEEM867_RS19405
   MetaNetX MNXR69693

20. phosphatidylglycerol phosphate phosphatase (n-C14:0), EC 3.1.3.27
   H2O + Phosphatidylglycerophosphate (ditetradecanoyl, n-C14:0) -> Phosphatidylglycerol (ditetradecanoyl, n-C14:0) + phosphate  (cytosol)
   Genes: (WP_000154059.1 or SEEM867_RS01815) or (WP_000948651.1 or SEEM867_RS08770)
   MetaNetX MNXR94243

21. myristoyl-cardiolipin synthase, EC 2.7.8.-
   2 Phosphatidylglycerol (ditetradecanoyl, n-C14:0) <-> cardiolipin (tetratetradecanoyl, n-C14:0) + Glycerol  (cytosol)
   Genes: SEEM867_RS08625 or SEEM867_RS13140
   MetaNetX MNXR94338

22. palmitoyl-cardiolipin synthase, EC 2.7.8.-
   2 Phosphatidylglycerol (dihexadecanoyl, n-C16:0) <-> cardiolipin (tetrahexadecanoyl, n-C16:0) + Glycerol  (cytosol)
   Genes: SEEM867_RS08625 or SEEM867_RS13140
   MetaNetX MNXR80553

23. stearoyl-cardiolipin synthase, EC 2.7.8.-
   2 Phosphatidylglycerol (dioctadecanoyl, n-C18:0) <-> cardiolipin (tetraoctadecanoyl, n-C18:0) + Glycerol  (cytosol)
   Genes: SEEM867_RS08625 or SEEM867_RS13140
   MetaNetX MNXR80555

24. anteisopentadecanoyl-cardiolipin synthase, EC 2.7.8.-
   2 Phosphatidylglycerol (12-methyl-tetradecanoyl, anteiso-C15) <-> cardiolipin (12-methyl-tetradecanoyl, anteiso-C15) + Glycerol  (cytosol)
   Genes: SEEM867_RS08625 or SEEM867_RS13140
   MetaNetX MNXR80560

25. anteisoheptadecanoyl-cardiolipin synthase, EC 2.7.8.-
   2 Phosphatidylglycerol (14-methyl-hexadecanoyl, anteiso-C17) <-> cardiolipin (14-methyl-hexadecanoyl, anteiso-C17) + Glycerol  (cytosol)
   Genes: SEEM867_RS13140 or SEEM867_RS08625
   MetaNetX MNXR80557

26. isotetradecanoyl-cardiolipin synthase, EC 2.7.8.-
   2 Phosphatidylglycerol (12-methyltridecanoyl, iso-C14) <-> cardiolipin (12-methyl-tridecanoyl, iso-C14) + Glycerol  (cytosol)
   Genes: SEEM867_RS13140 or SEEM867_RS08625
   MetaNetX MNXR80558

27. isopentadecanoyl-cardiolipin synthase, EC 2.7.8.-
   2 Phosphatidylglycerol (13-methyltetradecanoyl, iso-C15) <-> cardiolipin (13-methyl-tetradecanoyl, iso-C15) + Glycerol  (cytosol)
   Genes: SEEM867_RS13140 or SEEM867_RS08625
   MetaNetX MNXR80559

28. isohexadecanoyl-cardiolipin synthase, EC 2.7.8.-
   2 Phosphatidylglycerol (14-methylpentadecanoyl, iso-C16) <-> cardiolipin (14-methyl-pentadecanoyl, iso-C16) + Glycerol  (cytosol)
   Genes: SEEM867_RS13140 or SEEM867_RS08625
   MetaNetX MNXR80561

29. isoheptadecanoyl-cardiolipin synthase, EC 2.7.8.-
   2 Phosphatidylglycerol (15-methyl-hexadecanoyl, iso-C17) <-> cardiolipin (15-methyl-hexadecanoyl, iso-C17) + Glycerol  (cytosol)
   Genes: SEEM867_RS13140 or SEEM867_RS08625
   MetaNetX MNXR80556

30. Glycerol dehydrogenase, EC 1.1.1.6
   Glycerol + NAD+ -> glycerone + H+ + NADH  (cytosol)
   Genes: (SEEM867_RS20480 or SEEM867_RS17385 or WP_000258837.1 or SEEM867_RS04315 or WP_000374041.1) or (WP_000258837.1 or SEEM867_RS04315 or WP_000374041.1 or SEEM867_RS17385 or SEEM867_RS20480)
   MetaNetX MNXR69172

31. Glycerol Kinase, EC 2.7.1.30
   ATP + Glycerol -> ADP + Glycerol 3-phosphate + H+  (cytosol)
   Genes: SEEM867_RS17485 or WP_000136809.1
   Rhea 21647; KEGG R00847; MetaNetX MNXR100348

32. glycerol-3-phosphate acyltransferase (C12:0), EC 2.3.1.15
   Dodecanoyl-ACP (n-C12:0ACP) + Glycerol 3-phosphate -> 1-acyl-sn-glycerol 3-phosphate(2-) + acyl carrier protein  (cytosol)
   Genes: (WP_001272785.1 or SEEM867_RS14155) or (SEEM867_RS11720 and SEEM867_RS08445)
   MetaNetX MNXR55513

33. 1-tetradecanoyl-sn-glycerol 3-phosphate O-acyltransferase (n-C12:0), EC 2.3.1.51
   1-acyl-sn-glycerol 3-phosphate(2-) + Dodecanoyl-ACP (n-C12:0ACP) -> acyl carrier protein + 1,2-didodecanoyl-sn-glycerol 3-phosphate  (cytosol)
   Genes: SEEM867_RS08275
   MetaNetX MNXR68311

34. CDP-diacylglycerol synthetase (n-C12:0), EC 2.7.7.41
   CTP + H+ + 1,2-didodecanoyl-sn-glycerol 3-phosphate -> CDP-1,2-didodecanoylglycerol + Diphosphate  (cytosol)
   Genes: WP_000922425.1 or SEEM867_RS17175
   MetaNetX MNXR68647

35. CDP-Diacylglycerol pyrophostatase (n-C12:0), EC 3.6.1.26
   CDP-1,2-didodecanoylglycerol + H2O -> CMP + 2 H+ + 1,2-didodecanoyl-sn-glycerol 3-phosphate  (cytosol)
   Genes: SEEM867_RS17590
   MetaNetX MNXR68488

36. Phosphatidylglycerol synthase (n-C12:0), EC 2.7.8.5
   CDP-1,2-didodecanoylglycerol + Glycerol 3-phosphate -> CMP + H+ + Phosphatidylglycerophosphate (didodecanoyl, n-C12:0)  (cytosol)
   Genes: SEEM867_RS19405 or WP_001160195.1
   MetaNetX MNXR69692

37. phosphatidylglycerol phosphate phosphatase (n-C14:0), EC 3.1.3.27
   H2O + Phosphatidylglycerophosphate (didodecanoyl, n-C12:0) -> Phosphatidylglycerol (didodecanoyl, n-C12:0) + phosphate  (cytosol)
   Genes: (SEEM867_RS01815 or WP_000154059.1) or (SEEM867_RS08770 or WP_000948651.1)
   MetaNetX MNXR69680

38. Phosphatidylserine syntase (n-C12:0), EC 2.7.8.8
   CDP-1,2-didodecanoylglycerol + L-serine -> CMP + H+ + phosphatidylserine (didodecanoyl, n-C12:0)  (cytosol)
   Genes: SEEM867_RS22360
   MetaNetX MNXR69812

39. Phosphatidylserine decarboxylase (n-C12:0), EC 4.1.1.65
   H+ + phosphatidylserine (didodecanoyl, n-C12:0) -> CO2 + phosphatidylethanolamine (didodecanoyl, n-C12:0)  (cytosol)
   Genes: SEEM867_RS14785
   MetaNetX MNXR84034

40. Lysophospholipase L1 (2-acylglycerophosphotidate, n-C12:0), EC 3.1.1.5
   1-acyl-sn-glycerol 3-phosphate(2-) + H2O -> laurate + Glycerol 3-phosphate + H+  (cytosol)
   Genes: WP_000487685.1 or SEEM867_RS00330
   MetaNetX MNXR3269

41. glycerol-3-phosphate acyltransferase (C14:0), EC 2.3.1.15
   Glycerol 3-phosphate + Myristoyl-ACP (n-C14:0ACP) -> 1-tetradecanoyl-sn-glycerol 3-phosphate + acyl carrier protein  (cytosol)
   Genes: (WP_001272785.1 or SEEM867_RS14155) or (SEEM867_RS08445 and SEEM867_RS11720)
   MetaNetX MNXR69065

42. 1-tetradecanoyl-sn-glycerol 3-phosphate O-acyltransferase (n-C14:0), EC 2.3.1.51
   1-tetradecanoyl-sn-glycerol 3-phosphate + Myristoyl-ACP (n-C14:0ACP) -> acyl carrier protein + 1,2-ditetradecanoyl-sn-glycerol 3-phosphate  (cytosol)
   Genes: SEEM867_RS08275
   MetaNetX MNXR81582

43. Lysophospholipase L1 (2-acylglycerophosphotidate, n-C14:0), EC 3.1.1.5
   1-tetradecanoyl-sn-glycerol 3-phosphate + H2O -> Glycerol 3-phosphate + H+ + tetradecanoate (n-C14:0)  (cytosol)
   Genes: WP_000487685.1 or SEEM867_RS00330
   MetaNetX MNXR3270

44. glycerol-3-phosphate acyltransferase (C14:1), EC 2.3.1.15
   Glycerol 3-phosphate + cis-tetradec-7-enoyl-[acyl-carrier protein] (n-C14:1) -> 1-tetradec-7-enoyl-sn-glycerol 3-phosphate + acyl carrier protein  (cytosol)
   Genes: (SEEM867_RS14155 or WP_001272785.1) or (SEEM867_RS08445 and SEEM867_RS11720)
   MetaNetX MNXR69066

45. 1-tetradec-7-enoyl-sn-glycerol 3-phosphate O-acyltransferase (n-C14:1), EC 2.3.1.51
   1-tetradec-7-enoyl-sn-glycerol 3-phosphate + cis-tetradec-7-enoyl-[acyl-carrier protein] (n-C14:1) -> acyl carrier protein + 1,2-ditetradec-7-enoyl-sn-glycerol 3-phosphate  (cytosol)
   Genes: SEEM867_RS08275
   MetaNetX MNXR68313

46. CDP-diacylglycerol synthetase (n-C14:1), EC 2.7.7.41
   CTP + H+ + 1,2-ditetradec-7-enoyl-sn-glycerol 3-phosphate -> CDP-1,2-ditetradec-7-enoylglycerol + Diphosphate  (cytosol)
   Genes: WP_000922425.1 or SEEM867_RS17175
   MetaNetX MNXR68649

47. CDP-Diacylglycerol pyrophostatase (n-C14:1), EC 3.6.1.26
   CDP-1,2-ditetradec-7-enoylglycerol + H2O -> CMP + 2 H+ + 1,2-ditetradec-7-enoyl-sn-glycerol 3-phosphate  (cytosol)
   Genes: SEEM867_RS17590
   MetaNetX MNXR68490

48. Phosphatidylglycerol synthase (n-C14:1), EC 2.7.8.5
   CDP-1,2-ditetradec-7-enoylglycerol + Glycerol 3-phosphate -> CMP + H+ + Phosphatidylglycerophosphate (ditetradec-7-enoyl, n-C14:1)  (cytosol)
   Genes: SEEM867_RS19405 or WP_001160195.1
   MetaNetX MNXR69694

49. phosphatidylglycerol phosphate phosphatase (n-C14:1), EC 3.1.3.27
   H2O + Phosphatidylglycerophosphate (ditetradec-7-enoyl, n-C14:1) -> Phosphatidylglycerol (ditetradec-7-enoyl, n-C14:1) + phosphate  (cytosol)
   Genes: (WP_000154059.1 or SEEM867_RS01815) or (WP_000948651.1 or SEEM867_RS08770)
   MetaNetX MNXR94244

50. Phosphatidylserine syntase (n-C14:1), EC 2.7.8.8
   CDP-1,2-ditetradec-7-enoylglycerol + L-serine -> CMP + H+ + phosphatidylserine (ditetradec-7-enoyl, n-C14:1)  (cytosol)
   Genes: SEEM867_RS22360
   MetaNetX MNXR69814

51. Phosphatidylserine decarboxylase (n-C14:1), EC 4.1.1.65
   H+ + phosphatidylserine (ditetradec-7-enoyl, n-C14:1) -> CO2 + phosphatidylethanolamine (ditetradec-7-enoyl, n-C14:1)  (cytosol)
   Genes: SEEM867_RS14785
   MetaNetX MNXR94266

52. Lysophospholipase L1 (2-acylglycerophosphotidate, n-C14:1), EC 3.1.1.5
   1-tetradec-7-enoyl-sn-glycerol 3-phosphate + H2O -> Glycerol 3-phosphate + H+ + tetradecenoate (n-C14:1)  (cytosol)
   Genes: WP_000487685.1 or SEEM867_RS00330
   MetaNetX MNXR69333

53. glycerol-3-phosphate acyltransferase (C16:0), EC 2.3.1.15
   Glycerol 3-phosphate + Palmitoyl-ACP (n-C16:0ACP) -> 1-hexadecanoyl-sn-glycerol 3-phosphate + acyl carrier protein  (cytosol)
   Genes: (SEEM867_RS14155 or WP_001272785.1) or (SEEM867_RS11720 and SEEM867_RS08445)
   MetaNetX MNXR69067

54. palmitoyl-1-acylglycerol-3-phosphate O-acyltransferase, EC 2.3.1.51
   1-hexadecanoyl-sn-glycerol 3-phosphate + Palmitoyl-CoA (n-C16:0CoA) -> CoA + 1,2-dihexadecanoyl-sn-glycerol 3-phosphate  (cytosol)
   Genes: SEEM867_RS08275
   MetaNetX MNXR94332

55. CDP-diacylglycerol synthetase (n-C16:0), EC 2.7.7.41
   CTP + H+ + 1,2-dihexadecanoyl-sn-glycerol 3-phosphate -> CDP-1,2-dihexadecanoylglycerol + Diphosphate  (cytosol)
   Genes: WP_000922425.1 or SEEM867_RS17175
   MetaNetX MNXR82153

56. CDP-Diacylglycerol pyrophostatase (n-C16:0), EC 3.6.1.26
   CDP-1,2-dihexadecanoylglycerol + H2O -> CMP + 2 H+ + 1,2-dihexadecanoyl-sn-glycerol 3-phosphate  (cytosol)
   Genes: SEEM867_RS17590
   MetaNetX MNXR81885

57. Phosphatidylglycerol synthase (n-C16:0), EC 2.7.8.5
   CDP-1,2-dihexadecanoylglycerol + Glycerol 3-phosphate -> CMP + H+ + Phosphatidylglycerophosphate (dihexadecanoyl, n-C16:0)  (cytosol)
   Genes: WP_001160195.1 or SEEM867_RS19405
   MetaNetX MNXR69695

58. phosphatidylglycerol phosphate phosphatase (n-C16:0), EC 3.1.3.27
   H2O + Phosphatidylglycerophosphate (dihexadecanoyl, n-C16:0) -> Phosphatidylglycerol (dihexadecanoyl, n-C16:0) + phosphate  (cytosol)
   Genes: (WP_000154059.1 or SEEM867_RS01815) or (SEEM867_RS08770 or WP_000948651.1)
   MetaNetX MNXR69683

59. Phosphatidylserine syntase (n-C16:0), EC 2.7.8.8
   CDP-1,2-dihexadecanoylglycerol + L-serine -> CMP + H+ + phosphatidylserine (dihexadecanoyl, n-C16:0)  (cytosol)
   Genes: SEEM867_RS22360
   MetaNetX MNXR69815

60. Phosphatidylserine decarboxylase (n-C16:0), EC 4.1.1.65
   H+ + phosphatidylserine (dihexadecanoyl, n-C16:0) -> CO2 + phosphatidylethanolamine (dihexadecanoyl, n-C16:0)  (cytosol)
   Genes: SEEM867_RS14785
   MetaNetX MNXR69804

61. 1-hexadecanoyl-sn-glycerol 3-phosphate O-acyltransferase (n-C16:0), EC 2.3.1.51
   1-hexadecanoyl-sn-glycerol 3-phosphate + Palmitoyl-ACP (n-C16:0ACP) -> acyl carrier protein + 1,2-dihexadecanoyl-sn-glycerol 3-phosphate  (cytosol)
   Genes: SEEM867_RS08275
   MetaNetX MNXR81583

62. Lysophospholipase L1 (2-acylglycerophosphotidate, n-C16:0), EC 3.1.1.5
   1-hexadecanoyl-sn-glycerol 3-phosphate + H2O -> Glycerol 3-phosphate + H+ + Hexadecanoate (n-C16:0)  (cytosol)
   Genes: SEEM867_RS00330 or WP_000487685.1
   MetaNetX MNXR69334

63. glycerol-3-phosphate acyltransferase (C16:1), EC 2.3.1.15
   Glycerol 3-phosphate + cis-hexadec-9-enoyl-[acyl-carrier protein] (n-C16:1) -> 1-hexadec-9-enoyl-sn-glycerol 3-phosphate + acyl carrier protein  (cytosol)
   Genes: (WP_001272785.1 or SEEM867_RS14155) or (SEEM867_RS08445 and SEEM867_RS11720)
   MetaNetX MNXR82925

64. 1-hexadec-7-enoyl-sn-glycerol 3-phosphate O-acyltransferase (n-C16:1), EC 2.3.1.51
   1-hexadec-9-enoyl-sn-glycerol 3-phosphate + cis-hexadec-9-enoyl-[acyl-carrier protein] (n-C16:1) -> acyl carrier protein + 1,2-dihexadec-9-enoyl-sn-glycerol 3-phosphate  (cytosol)
   Genes: SEEM867_RS08275
   MetaNetX MNXR81585

65. CDP-diacylglycerol synthetase (n-C16:1), EC 2.7.7.41
   CTP + H+ + 1,2-dihexadec-9-enoyl-sn-glycerol 3-phosphate -> CDP-1,2-dihexadec-9-enoylglycerol + Diphosphate  (cytosol)
   Genes: WP_000922425.1 or SEEM867_RS17175
   MetaNetX MNXR68652

66. CDP-Diacylglycerol pyrophostatase (n-C16:1), EC 3.6.1.26
   CDP-1,2-dihexadec-9-enoylglycerol + H2O -> CMP + 2 H+ + 1,2-dihexadec-9-enoyl-sn-glycerol 3-phosphate  (cytosol)
   Genes: SEEM867_RS17590
   MetaNetX MNXR68493

67. Phosphatidylglycerol synthase (n-C16:1), EC 2.7.8.5
   CDP-1,2-dihexadec-9-enoylglycerol + Glycerol 3-phosphate -> CMP + H+ + Phosphatidylglycerophosphate (dihexadec-9-enoyl, n-C16:1)  (cytosol)
   Genes: WP_001160195.1 or SEEM867_RS19405
   MetaNetX MNXR69697

68. phosphatidylglycerol phosphate phosphatase (n-C16:1), EC 3.1.3.27
   H2O + Phosphatidylglycerophosphate (dihexadec-9-enoyl, n-C16:1) -> Phosphatidylglycerol (dihexadec-9-enoyl, n-C16:1) + phosphate  (cytosol)
   Genes: (WP_000154059.1 or SEEM867_RS01815) or (SEEM867_RS08770 or WP_000948651.1)
   MetaNetX MNXR69685

69. Phosphatidylserine syntase (n-C16:1), EC 2.7.8.8
   CDP-1,2-dihexadec-9-enoylglycerol + L-serine -> CMP + H+ + phosphatidylserine (dihexadec-9-enoyl, n-C16:1)  (cytosol)
   Genes: SEEM867_RS22360
   MetaNetX MNXR69816

70. Phosphatidylserine decarboxylase (n-C16:1), EC 4.1.1.65
   H+ + phosphatidylserine (dihexadec-9-enoyl, n-C16:1) -> CO2 + phosphatidylethanolamine (dihexadec-9enoyl, n-C16:1)  (cytosol)
   Genes: SEEM867_RS14785
   MetaNetX MNXR84036

71. Lysophospholipase L1 (2-acylglycerophosphotidate, n-C16:1), EC 3.1.1.5
   1-hexadec-9-enoyl-sn-glycerol 3-phosphate + H2O -> Glycerol 3-phosphate + H+ + Hexadecenoate (n-C16:1)  (cytosol)
   Genes: WP_000487685.1 or SEEM867_RS00330
   MetaNetX MNXR80380

72. glycerol-3-phosphate acyltransferase (C18:0), EC 2.3.1.15
   Glycerol 3-phosphate + Octadecanoyl-ACP (n-C18:0ACP) -> 1-octadecanoyl-sn-glycerol 3-phosphate + acyl carrier protein  (cytosol)
   Genes: (SEEM867_RS14155 or WP_001272785.1) or (SEEM867_RS11720 and SEEM867_RS08445)
   MetaNetX MNXR82926

73. stearoyl-1-acylglycerol-3-phosphate O-acyltransferase, EC 2.3.1.51
   1-octadecanoyl-sn-glycerol 3-phosphate + Stearoyl-CoA (n-C18:0CoA) -> CoA + 1,2-dioctadecanoyl-sn-glycerol 3-phosphate  (cytosol)
   Genes: SEEM867_RS08275
   MetaNetX MNXR94334

74. CDP-diacylglycerol synthetase (n-C18:0), EC 2.7.7.41
   CTP + H+ + 1,2-dioctadecanoyl-sn-glycerol 3-phosphate -> CDP-1,2-dioctadecanoylglycerol + Diphosphate  (cytosol)
   Genes: SEEM867_RS17175 or WP_000922425.1
   MetaNetX MNXR82154

75. CDP-Diacylglycerol pyrophostatase (n-C18:0), EC 3.6.1.26
   CDP-1,2-dioctadecanoylglycerol + H2O -> CMP + 2 H+ + 1,2-dioctadecanoyl-sn-glycerol 3-phosphate  (cytosol)
   Genes: SEEM867_RS17590
   MetaNetX MNXR81886

76. Phosphatidylglycerol synthase (n-C18:0), EC 2.7.8.5
   CDP-1,2-dioctadecanoylglycerol + Glycerol 3-phosphate -> CMP + H+ + Phosphatidylglycerophosphate (dioctadecanoyl, n-C18:0)  (cytosol)
   Genes: SEEM867_RS19405 or WP_001160195.1
   MetaNetX MNXR69698

77. phosphatidylglycerol phosphate phosphatase (n-C18:0), EC 3.1.3.27
   H2O + Phosphatidylglycerophosphate (dioctadecanoyl, n-C18:0) -> Phosphatidylglycerol (dioctadecanoyl, n-C18:0) + phosphate  (cytosol)
   Genes: (SEEM867_RS01815 or WP_000154059.1) or (WP_000948651.1 or SEEM867_RS08770)
   MetaNetX MNXR69686

78. Phosphatidylserine syntase (n-C18:0), EC 2.7.8.8
   CDP-1,2-dioctadecanoylglycerol + L-serine -> CMP + H+ + phosphatidylserine (dioctadecanoyl, n-C18:0)  (cytosol)
   Genes: SEEM867_RS22360
   MetaNetX MNXR69817

79. Phosphatidylserine decarboxylase (n-C18:0), EC 4.1.1.65
   H+ + phosphatidylserine (dioctadecanoyl, n-C18:0) -> CO2 + phosphatidylethanolamine (dioctadecanoyl, n-C18:0)  (cytosol)
   Genes: SEEM867_RS14785
   MetaNetX MNXR69806

80. 1-octadecanoyl-sn-glycerol 3-phosphate O-acyltransferase (n-C18:0), EC 2.3.1.51
   1-octadecanoyl-sn-glycerol 3-phosphate + Octadecanoyl-ACP (n-C18:0ACP) -> acyl carrier protein + 1,2-dioctadecanoyl-sn-glycerol 3-phosphate  (cytosol)
   Genes: SEEM867_RS08275
   MetaNetX MNXR81586

81. Lysophospholipase L1 (2-acylglycerophosphotidate, n-C18:0), EC 3.1.1.5
   1-octadecanoyl-sn-glycerol 3-phosphate + H2O -> Glycerol 3-phosphate + H+ + octadecanoate (n-C18:0)  (cytosol)
   Genes: WP_000487685.1 or SEEM867_RS00330
   MetaNetX MNXR69336

82. glycerol-3-phosphate acyltransferase (C18:1), EC 2.3.1.15
   Glycerol 3-phosphate + cis-octadec-11-enoyl-[acyl-carrier protein] (n-C18:1) -> 1-octadec-11-enoyl-sn-glycerol 3-phosphate + acyl carrier protein  (cytosol)
   Genes: (SEEM867_RS14155 or WP_001272785.1) or (SEEM867_RS08445 and SEEM867_RS11720)
   MetaNetX MNXR82928

83. 1-octadec-7-enoyl-sn-glycerol 3-phosphate O-acyltransferase (n-C18:1), EC 2.3.1.51
   1-octadec-11-enoyl-sn-glycerol 3-phosphate + cis-octadec-11-enoyl-[acyl-carrier protein] (n-C18:1) -> acyl carrier protein + 1,2-dioctadec-11-enoyl-sn-glycerol 3-phosphate  (cytosol)
   Genes: SEEM867_RS08275
   MetaNetX MNXR81588

84. CDP-diacylglycerol synthetase (n-C18:1), EC 2.7.7.41
   CTP + H+ + 1,2-dioctadec-11-enoyl-sn-glycerol 3-phosphate -> CDP-1,2-dioctadec-11-enoylglycerol + Diphosphate  (cytosol)
   Genes: SEEM867_RS17175 or WP_000922425.1
   MetaNetX MNXR68654

85. CDP-Diacylglycerol pyrophostatase (n-C18:1), EC 3.6.1.26
   CDP-1,2-dioctadec-11-enoylglycerol + H2O -> CMP + 2 H+ + 1,2-dioctadec-11-enoyl-sn-glycerol 3-phosphate  (cytosol)
   Genes: SEEM867_RS17590
   MetaNetX MNXR68495

86. Phosphatidylglycerol synthase (n-C18:1), EC 2.7.8.5
   CDP-1,2-dioctadec-11-enoylglycerol + Glycerol 3-phosphate -> CMP + H+ + Phosphatidylglycerophosphate (dioctadec-11-enoyl, n-C18:1)  (cytosol)
   Genes: WP_001160195.1 or SEEM867_RS19405
   MetaNetX MNXR69699

87. phosphatidylglycerol phosphate phosphatase (n-C18:1), EC 3.1.3.27
   H2O + Phosphatidylglycerophosphate (dioctadec-11-enoyl, n-C18:1) -> Phosphatidylglycerol (dioctadec-11-enoyl, n-C18:1) + phosphate  (cytosol)
   Genes: (SEEM867_RS01815 or WP_000154059.1) or (WP_000948651.1 or SEEM867_RS08770)
   MetaNetX MNXR69687

88. Phosphatidylserine syntase (n-C18:1), EC 2.7.8.8
   CDP-1,2-dioctadec-11-enoylglycerol + L-serine -> CMP + H+ + phosphatidylserine (dioctadec-11-enoyl, n-C18:1)  (cytosol)
   Genes: SEEM867_RS22360
   MetaNetX MNXR69818

89. Phosphatidylserine decarboxylase (n-C18:1), EC 4.1.1.65
   H+ + phosphatidylserine (dioctadec-11-enoyl, n-C18:1) -> CO2 + phosphatidylethanolamine (dioctadec-11-enoyl, n-C18:1)  (cytosol)
   Genes: SEEM867_RS14785
   MetaNetX MNXR69807

90. Lysophospholipase L1 (2-acylglycerophosphotidate, n-C18:1), EC 3.1.1.5
   1-octadec-11-enoyl-sn-glycerol 3-phosphate + H2O -> Glycerol 3-phosphate + H+ + octadecenoate (n-C18:1)  (cytosol)
   Genes: SEEM867_RS00330 or WP_000487685.1
   MetaNetX MNXR69337

91. anteisopentadecanoyl-glycerol-3-phosphate O-acyltransferase, EC 2.3.1.15
   fa4coa,Anteiso-C15:0 CoA Anteisopentadecanoyl-CoA + Glycerol 3-phosphate + H+ -> 1-anteisopentadecanoyl-sn-glycerol 3-phosphate (12-methyl-tetradecanoyl, anteiso-C15) + CoA  (cytosol)
   Genes: (SEEM867_RS14155 or WP_001272785.1) or (SEEM867_RS08445 and SEEM867_RS11720)
   MetaNetX MNXR28666

92. anteisopentadecanoyl-1-acylglycerol-3-phosphate O-acyltransferase, EC 2.3.1.51
   1-anteisopentadecanoyl-sn-glycerol 3-phosphate (12-methyl-tetradecanoyl, anteiso-C15) + fa4coa,Anteiso-C15:0 CoA Anteisopentadecanoyl-CoA -> CoA + H+ + 1,2-dianteisopentadecanoyl-sn-glycerol 3-phosphate (12-methyl-tetradecanoyl, anteiso-C15)  (cytosol)
   Genes: SEEM867_RS08275
   MetaNetX MNXR28675

93. anteisopentadecanoyl-phosphatidate cytidylyltransferase, EC 2.7.7.41
   CTP + H+ + 1,2-dianteisopentadecanoyl-sn-glycerol 3-phosphate (12-methyl-tetradecanoyl, anteiso-C15) -> CDP-1,2-dianteisopentadecanoylglycerol (12-methyl-tetradecanoyl, anteiso-C15) + Diphosphate  (cytosol)
   Genes: SEEM867_RS17175 or WP_000922425.1
   MetaNetX MNXR80505

94. anteisopentadecanoyl-CDPdiacylglycerolsn-glycerol-3-phosphate 3-phosphatidyltransferase, EC 2.7.8.5
   CDP-1,2-dianteisopentadecanoylglycerol (12-methyl-tetradecanoyl, anteiso-C15) + Glycerol 3-phosphate -> CMP + H+ + Phosphatidylglycerophosphate (12-methyl-tetradecanoyl, anteiso-C15)  (cytosol)
   Genes: SEEM867_RS19405 or WP_001160195.1
   MetaNetX MNXR28720

95. anteisopentadecanoyl-Phosphatidylglycerophosphate phosphohydrolase, EC 3.1.3.27
   H2O + Phosphatidylglycerophosphate (12-methyl-tetradecanoyl, anteiso-C15) -> Phosphatidylglycerol (12-methyl-tetradecanoyl, anteiso-C15) + phosphate  (cytosol)
   Genes: (SEEM867_RS01815 or WP_000154059.1) or (SEEM867_RS08770 or WP_000948651.1)
   MetaNetX MNXR28726

96. anteisopentadecanoyl-CDPdiacylglycerol-serine O-phosphatidyltransferase, EC 2.7.8.8
   CDP-1,2-dianteisopentadecanoylglycerol (12-methyl-tetradecanoyl, anteiso-C15) + L-serine -> CMP + H+ + Phosphatidylserine (12-methyl-tetradecanoyl, anteiso-C15)  (cytosol)
   Genes: SEEM867_RS22360
   MetaNetX MNXR28687

97. anteisopentadecanoyl-phosphatidylserine decarboxylase, EC 4.1.1.65
   H+ + Phosphatidylserine (12-methyl-tetradecanoyl, anteiso-C15) -> CO2 + Phosphatidylethanolamine (12-methyl-tetradecanoyl, anteiso-C15)  (cytosol)
   Genes: SEEM867_RS14785
   MetaNetX MNXR28693

98. anteisoheptadecanoyl-glycerol-3-phosphate O-acyltransferase, EC 2.3.1.15
   fa12coa,Anteiso-C17:0 CoA Anteisoheptadecanoyl-CoA + Glycerol 3-phosphate -> 1-anteisoheptadecanoyl-sn-glycerol 3-phosphate (14-methyl-hexadecanoyl, anteiso-C17) + CoA  (cytosol)
   Genes: (SEEM867_RS14155 or WP_001272785.1) or (SEEM867_RS11720 and SEEM867_RS08445)
   MetaNetX MNXR28663

99. anteisoheptadecanoyl-1-acylglycerol-3-phosphate O-acyltransferase, EC 2.3.1.51
   1-anteisoheptadecanoyl-sn-glycerol 3-phosphate (14-methyl-hexadecanoyl, anteiso-C17) + fa12coa,Anteiso-C17:0 CoA Anteisoheptadecanoyl-CoA -> CoA + 1,2-dianteisoheptadecanoyl-sn-glycerol 3-phosphate (14-methyl-hexadecanoyl, anteiso-C17)  (cytosol)
   Genes: SEEM867_RS08275
   MetaNetX MNXR28671

100. anteisoheptadecanoyl-phosphatidate cytidylyltransferase, EC 2.7.7.41
   CTP + H+ + 1,2-dianteisoheptadecanoyl-sn-glycerol 3-phosphate (14-methyl-hexadecanoyl, anteiso-C17) -> CDP-1,2-dianteisoheptadecanoylglycerol (14-methyl-hexadecanoyl, anteiso-C17) + Diphosphate  (cytosol)
   Genes: WP_000922425.1 or SEEM867_RS17175
   MetaNetX MNXR80502

101. anteisoheptadecanoyl-CDPdiacylglycerolsn-glycerol-3-phosphate 3-phosphatidyltransferase, EC 2.7.8.5
   CDP-1,2-dianteisoheptadecanoylglycerol (14-methyl-hexadecanoyl, anteiso-C17) + Glycerol 3-phosphate -> CMP + H+ + Phosphatidylglycerophosphate (14-methyl-hexadecanoyl, anteiso-C17)  (cytosol)
   Genes: SEEM867_RS19405 or WP_001160195.1
   MetaNetX MNXR28717

102. anteisoheptadecanoyl-Phosphatidylglycerophosphate phosphohydrolase, EC 3.1.3.27
   H2O + Phosphatidylglycerophosphate (14-methyl-hexadecanoyl, anteiso-C17) -> Phosphatidylglycerol (14-methyl-hexadecanoyl, anteiso-C17) + phosphate  (cytosol)
   Genes: (WP_000154059.1 or SEEM867_RS01815) or (SEEM867_RS08770 or WP_000948651.1)
   MetaNetX MNXR28723

103. anteisoheptadecanoyl-CDPdiacylglycerol-serine O-phosphatidyltransferase, EC 2.7.8.8
   CDP-1,2-dianteisoheptadecanoylglycerol (14-methyl-hexadecanoyl, anteiso-C17) + L-serine -> CMP + H+ + Phosphatidylserine (14-methyl-hexadecanoyl, anteiso-C17)  (cytosol)
   Genes: SEEM867_RS22360
   MetaNetX MNXR28684

104. anteisoheptadecanoyl-phosphatidylserine decarboxylase, EC 4.1.1.65
   H+ + Phosphatidylserine (14-methyl-hexadecanoyl, anteiso-C17) -> CO2 + Phosphatidylethanolamine (14-methyl-hexadecanoyl, anteiso-C17)  (cytosol)
   Genes: SEEM867_RS14785
   MetaNetX MNXR28690

Subsystem: Glycerophospholipid metabolism